Pentose and glucuronate interconversions in Zea mays
Subsystem of v1 (niazchebuet/mazie_CH), a genome-scale metabolic model of Zea mays. It holds 55 reactions and 114 genes.
The model file names no subsystems; reactions are grouped by the subsystem or pathway that their identifiers have in BiGG, VMH, KEGG or MetaCyc, so a group may be only a fragment of its pathway.

- H2O + NADP + 2,5-Dioxopentanoate ⇌ 2-Ketoglutarate + H+ + NADPH in the  Bundle sheath cytosol. 2,5-dioxopentanoate NADP+ 5-oxidoreductase, no gene assigned.
- NADP + H2O + 2,5-Dioxopentanoate ⇌ H+ + NADPH + 2-Ketoglutarate in the  Bundle Sheath Peroxisome. 2,5-dioxopentanoate NADP+ 5-oxidoreductase, no gene assigned.
- UTP + D-Glucose 1-Phosphate ⇌ UDP-Glucose + Diphosphate in the  Bundle sheath cytosol. UTP alpha-D-glucose-1-phosphate uridylyltransferase, encoded by LOC100382295 [GRMZM2G098370].
- H2O + UDP-Glucose + 2 NAD → 2 H+ + UDP-Glucuronate + 2 NADH in the  Bundle sheath cytosol. UDP-glucose NAD+ 6-oxidoreductase, encoded by LOC100279549 [GRMZM2G328500].
- UTP + D-Glucose 1-Phosphate ⇌ UDP-Glucose + Diphosphate in the  Mesophyll cytosol. UTP alpha-D-glucose-1-phosphate uridylyltransferase, encoded by LOC100382295 [GRMZM2G098370].
- H2O + UDP-Glucose + 2 NAD → 2 H+ + UDP-Glucuronate + 2 NADH in the  Mesophyll cytosol. UDP-glucose NAD+ 6-oxidoreductase, encoded by LOC100279549 [GRMZM2G328500].
- D-Xylose → D-Xylulose in the  Bundle sheath cytosol. D-xylose aldose-ketose-isomerase, encoded by LOC100194128 [GRMZM2G081682].
- ATP + D-Xylulose → ADP + D-Xylulose 5-Phosphate in the  Bundle sheath cytosol. ATP D-xylulose 5-phosphotransferase, encoded by LOC100282641 [GRMZM2G141510].
- NAD + D-Arabitol ⇌ H+ + NADH + D-Xylulose in the  Bundle sheath cytosol. D-arabinitol NAD 4-oxidoreductase, encoded by NP_001168831.
- D-Xylose → D-Xylulose in the  Mesophyll cytosol. D-xylose aldose-ketose-isomerase, encoded by LOC100194128 [GRMZM2G081682].
- ATP + D-Xylulose → ADP + D-Xylulose 5-Phosphate in the  Mesophyll cytosol. ATP D-xylulose 5-phosphotransferase, encoded by LOC100282641 [GRMZM2G141510].
- NAD + D-Arabitol ⇌ H+ + NADH + D-Xylulose in the  Mesophyll cytosol. D-arabinitol NAD 4-oxidoreductase, encoded by NP_001168831.
- NADP + L-Gulonate ⇌ D-Glucuronate + H+ + NADPH in the  Bundle sheath cytosol. L-Gulonate NADP+ 6-oxidoreductase, no gene assigned.
- ATP + D-Glucuronate → ADP + D-Glucuronate 1-Phosphate in the  Bundle sheath cytosol. ATP D-glucuronate 1-phosphotransferase, encoded by LOC100216586 [GRMZM2G033930].
- UTP + D-Glucuronate 1-Phosphate → UDP-Glucuronate + Diphosphate in the  Bundle sheath cytosol. UTP 1-phospho-alpha-D-glucuronate uridylyltransferase, encoded by LOC100285949 [GRMZM2G161493] or LOC103625925 [GRMZM2G396565] or LOC100285949 [GRMZM2G161493] or LOC100382378 [GRMZM2G116586] or LOC103625925 [GRMZM2G396565] or LOC100382378 [GRMZM2G116586].
- NADP + L-Gulonate ⇌ D-Glucuronate + H+ + NADPH in the  Mesophyll cytosol. L-Gulonate NADP+ 6-oxidoreductase, no gene assigned.
- ATP + D-Glucuronate → ADP + D-Glucuronate 1-Phosphate in the  Mesophyll cytosol. ATP D-glucuronate 1-phosphotransferase, encoded by LOC100216586 [GRMZM2G033930].
- UTP + D-Glucuronate 1-Phosphate → UDP-Glucuronate + Diphosphate in the  Mesophyll cytosol. UTP 1-phospho-alpha-D-glucuronate uridylyltransferase, encoded by LOC100285949 [GRMZM2G161493] or LOC103625925 [GRMZM2G396565] or LOC100285949 [GRMZM2G161493] or LOC100382378 [GRMZM2G116586] or LOC103625925 [GRMZM2G396565] or LOC100382378 [GRMZM2G116586].
- ATP + D-Ribulose → ADP + D-Ribulose 5-Phosphate in the  Bundle sheath cytosol. ATP D-ribulose 5-phosphotransferase, encoded by ACN31500.
- ATP + D-Ribulose → ADP + D-Ribulose 5-Phosphate in the  Bundle Sheath Peroxisome. ATP D-ribulose 5-phosphotransferase, encoded by ACN31500.
- ATP + D-Ribulose → ADP + D-Ribulose 5-Phosphate in the  Mesophyll cytosol. ATP D-ribulose 5-phosphotransferase, encoded by ACN31500.
- NAD + 2-Dehydro-3-Deoxy-D-Gluconate ⇌ H+ + NADH + (4S)-4,6-Dihydroxy-2,5-Dioxohexanoate in the  Bundle sheath plastid. 2-Dehydro-3-deoxy-D-gluconate NAD+ 5-oxidoreductase, encoded by LOC100273168 [GRMZM2G099696].
- NAD + 2-Dehydro-3-Deoxy-D-Gluconate ⇌ NADH + H+ + (4S)-4,6-Dihydroxy-2,5-Dioxohexanoate in the  Mesophyll plastid. 2-Dehydro-3-deoxy-D-gluconate NAD+ 5-oxidoreductase, encoded by LOC100273168 [GRMZM2G099696].
- L-Arabitol + NADP ⇌ L-Arabinose + H+ + NADPH in the  Bundle sheath cytosol. L-Arabitol NADP+ 1-oxidoreductase, encoded by LOC100037812 [GRMZM2G479423] or AF466202.2_FGP007.
- L-Arabitol + NADP ⇌ L-Arabinose + H+ + NADPH in the  Mesophyll cytosol. L-Arabitol NADP+ 1-oxidoreductase, encoded by LOC100037812 [GRMZM2G479423] or AF466202.2_FGP007.
- 5 H2O + Pectin → 5 Methanol + 14-Alpha-D-Galacturonide in the  Bundle sheath cytosol. Pectin pectylhydrolase, encoded by LOC100281178 [GRMZM2G175499] or LOC103635516 [GRMZM2G128682] or LOC100280285 [GRMZM2G136106] or LOC103630641 [GRMZM2G043943] or LOC107546770 [GRMZM2G012328] or LOC542462 [GRMZM2G125356] or LOC100280212 [GRMZM2G156365] or GRMZM2G362828 or LOC103639538 [GRMZM2G178916] or LOC103635870 [GRMZM2G071339] or LOC103630715 [GRMZM2G457612] or GRMZM2G339129 or GRMZM2G404767 or GRMZM2G458200 or LOC103650464 [GRMZM2G157825] or GRMZM2G367228 or LOC100286362 [GRMZM2G368698] or LOC100283258 [GRMZM2G067710] or LOC100277686 [GRMZM2G458349] or LOC103641147 [GRMZM2G455564] or GRMZM2G057220 or LOC100278720 [GRMZM2G128549] or LOC103637955 [GRMZM2G046618] or GRMZM2G314663 or LOC100191701 [GRMZM2G017555] or LOC100283356 [GRMZM2G323558] or LOC103635072 [GRMZM2G096897] or LOC103635088 [GRMZM2G121278] or LOC107325938 [GRMZM2G309944] or LOC103636111 [GRMZM2G070913] or LOC103636216 [GRMZM2G138999] or LOC103636664 [GRMZM2G120779] or LOC103643803 [GRMZM2G043301] or LOC103632160 [GRMZM2G164929] or LOC103632161 [GRMZM2G129092] or LOC100283882 [GRMZM2G343236] or LOC103632165 [GRMZM2G078886] or LOC100192853 [GRMZM2G078804] or LOC103633883 [GRMZM2G318299] or LOC100194282 [GRMZM2G137676] or GRMZM2G123018 or LOC103633411 [GRMZM2G037411] or LOC103633554 [GRMZM2G025182] or LOC100284955 [GRMZM2G112984] or AC186577.3_FGP006 or LOC103628949 [GRMZM2G101945] or LOC100283824 [GRMZM2G048430] or LOC100273743 [GRMZM2G462635] or LOC100194407 [GRMZM2G079661] or LOC100381320 [GRMZM2G116140] or LOC100276292 [GRMZM2G040311] or LOC100282661 [GRMZM2G008047] or LOC100285544 [GRMZM2G008593] or LOC103627165 [GRMZM2G380284] or AC233850.1_FGP002 or AC233850.1_FGP003 or GRMZM5G888934 or LOC100277001 [GRMZM2G431856] or LOC103650834 [GRMZM2G300141] or LOC100284714 [GRMZM2G133146] or AC213432.2_FGP004 or LOC103654517 [GRMZM2G046111] or LOC100282038 [GRMZM2G167149] or LOC100282210 [GRMZM2G122230] or LOC103650113 [GRMZM2G119864] or LOC100284445 [GRMZM2G157873] or LOC103650551 [GRMZM2G439908] or LOC103650834 [GRMZM5G891247] or LOC103650921 [GRMZM2G167637] or GRMZM2G440016 or LOC100381490 [GRMZM2G177940] or LOC100216771 [GRMZM2G003838] or LOC100280019 [GRMZM2G004927] or LOC103645866 [GRMZM2G352359] or LOC103646016 [GRMZM2G162447] or LOC100216962 [GRMZM2G162333] or GRMZM2G393762 or LOC100279428 [GRMZM2G152141] or GRMZM5G842022 or GRMZM2G097406 or LOC100193104 [GRMZM2G482245] or GRMZM2G035490 or LOC100383399 [GRMZM2G060400] or AC212451.4_FGP009 or GRMZM2G442593 or LOC100281856 [GRMZM2G158240] or LOC100217105 [GRMZM2G066950] or LOC100283258 [GRMZM2G451028] or GRMZM2G101841 or LOC107648854 [GRMZM2G321870] or LOC103636065 [GRMZM2G062996] or LOC103637696 [GRMZM2G034846] or LOC103644961 [GRMZM2G174263] or LOC103639495 [GRMZM2G382557] or GRMZM2G422631 or LOC100384243 [GRMZM2G043415] or AC212023.4_FGP004 or LOC100284984 [GRMZM2G019411] or AC177897.2_FGP022 or GRMZM2G369432.
- 10 H2O + 14-Alpha-D-Galacturonide → 10 D-Galacturonate in the  Bundle sheath cytosol. Poly(1,4-alpha-D-galacturonate) galacturonohydrolase, no gene assigned.
- 5 H2O + Pectin → 14-Alpha-D-Galacturonide + 5 Methanol in the  Bundle sheath mitochondria. Pectin pectylhydrolase, encoded by LOC100281178 [GRMZM2G175499] or LOC103635516 [GRMZM2G128682] or LOC100280285 [GRMZM2G136106] or LOC103630641 [GRMZM2G043943] or LOC107546770 [GRMZM2G012328] or LOC542462 [GRMZM2G125356] or LOC100280212 [GRMZM2G156365] or GRMZM2G362828 or LOC103639538 [GRMZM2G178916] or LOC103635870 [GRMZM2G071339] or LOC103630715 [GRMZM2G457612] or GRMZM2G339129 or GRMZM2G404767 or GRMZM2G458200 or LOC103650464 [GRMZM2G157825] or GRMZM2G367228 or LOC100286362 [GRMZM2G368698] or LOC100283258 [GRMZM2G067710] or LOC100277686 [GRMZM2G458349] or LOC103641147 [GRMZM2G455564] or GRMZM2G057220 or LOC100278720 [GRMZM2G128549] or LOC103637955 [GRMZM2G046618] or GRMZM2G314663 or LOC100191701 [GRMZM2G017555] or LOC100283356 [GRMZM2G323558] or LOC103635072 [GRMZM2G096897] or LOC103635088 [GRMZM2G121278] or LOC107325938 [GRMZM2G309944] or LOC103636111 [GRMZM2G070913] or LOC103636216 [GRMZM2G138999] or LOC103636664 [GRMZM2G120779] or LOC103643803 [GRMZM2G043301] or LOC103632160 [GRMZM2G164929] or LOC103632161 [GRMZM2G129092] or LOC100283882 [GRMZM2G343236] or LOC103632165 [GRMZM2G078886] or LOC100192853 [GRMZM2G078804] or LOC103633883 [GRMZM2G318299] or LOC100194282 [GRMZM2G137676] or GRMZM2G123018 or LOC103633411 [GRMZM2G037411] or LOC103633554 [GRMZM2G025182] or LOC100284955 [GRMZM2G112984] or AC186577.3_FGP006 or LOC103628949 [GRMZM2G101945] or LOC100283824 [GRMZM2G048430] or LOC100273743 [GRMZM2G462635] or LOC100194407 [GRMZM2G079661] or LOC100381320 [GRMZM2G116140] or LOC100276292 [GRMZM2G040311] or LOC100282661 [GRMZM2G008047] or LOC100285544 [GRMZM2G008593] or LOC103627165 [GRMZM2G380284] or AC233850.1_FGP002 or AC233850.1_FGP003 or GRMZM5G888934 or LOC100277001 [GRMZM2G431856] or LOC103650834 [GRMZM2G300141] or LOC100284714 [GRMZM2G133146] or AC213432.2_FGP004 or LOC103654517 [GRMZM2G046111] or LOC100282038 [GRMZM2G167149] or LOC100282210 [GRMZM2G122230] or LOC103650113 [GRMZM2G119864] or LOC100284445 [GRMZM2G157873] or LOC103650551 [GRMZM2G439908] or LOC103650834 [GRMZM5G891247] or LOC103650921 [GRMZM2G167637] or GRMZM2G440016 or LOC100381490 [GRMZM2G177940] or LOC100216771 [GRMZM2G003838] or LOC100280019 [GRMZM2G004927] or LOC103645866 [GRMZM2G352359] or LOC103646016 [GRMZM2G162447] or LOC100216962 [GRMZM2G162333] or GRMZM2G393762 or LOC100279428 [GRMZM2G152141] or GRMZM5G842022 or GRMZM2G097406 or LOC100193104 [GRMZM2G482245] or GRMZM2G035490 or LOC100383399 [GRMZM2G060400] or AC212451.4_FGP009 or GRMZM2G442593 or LOC100281856 [GRMZM2G158240] or LOC100217105 [GRMZM2G066950] or LOC100283258 [GRMZM2G451028] or GRMZM2G101841 or LOC107648854 [GRMZM2G321870] or LOC103636065 [GRMZM2G062996] or LOC103637696 [GRMZM2G034846] or LOC103644961 [GRMZM2G174263] or LOC103639495 [GRMZM2G382557] or GRMZM2G422631 or LOC100384243 [GRMZM2G043415] or AC212023.4_FGP004 or LOC100284984 [GRMZM2G019411] or AC177897.2_FGP022 or GRMZM2G369432.
- 5 H2O + Pectin → 14-Alpha-D-Galacturonide + 5 Methanol in the  Bundle sheath plastid. Pectin pectylhydrolase, encoded by LOC100281178 [GRMZM2G175499] or LOC103635516 [GRMZM2G128682] or LOC100280285 [GRMZM2G136106] or LOC103630641 [GRMZM2G043943] or LOC107546770 [GRMZM2G012328] or LOC542462 [GRMZM2G125356] or LOC100280212 [GRMZM2G156365] or GRMZM2G362828 or LOC103639538 [GRMZM2G178916] or LOC103635870 [GRMZM2G071339] or LOC103630715 [GRMZM2G457612] or GRMZM2G339129 or GRMZM2G404767 or GRMZM2G458200 or LOC103650464 [GRMZM2G157825] or GRMZM2G367228 or LOC100286362 [GRMZM2G368698] or LOC100283258 [GRMZM2G067710] or LOC100277686 [GRMZM2G458349] or LOC103641147 [GRMZM2G455564] or GRMZM2G057220 or LOC100278720 [GRMZM2G128549] or LOC103637955 [GRMZM2G046618] or GRMZM2G314663 or LOC100191701 [GRMZM2G017555] or LOC100283356 [GRMZM2G323558] or LOC103635072 [GRMZM2G096897] or LOC103635088 [GRMZM2G121278] or LOC107325938 [GRMZM2G309944] or LOC103636111 [GRMZM2G070913] or LOC103636216 [GRMZM2G138999] or LOC103636664 [GRMZM2G120779] or LOC103643803 [GRMZM2G043301] or LOC103632160 [GRMZM2G164929] or LOC103632161 [GRMZM2G129092] or LOC100283882 [GRMZM2G343236] or LOC103632165 [GRMZM2G078886] or LOC100192853 [GRMZM2G078804] or LOC103633883 [GRMZM2G318299] or LOC100194282 [GRMZM2G137676] or GRMZM2G123018 or LOC103633411 [GRMZM2G037411] or LOC103633554 [GRMZM2G025182] or LOC100284955 [GRMZM2G112984] or AC186577.3_FGP006 or LOC103628949 [GRMZM2G101945] or LOC100283824 [GRMZM2G048430] or LOC100273743 [GRMZM2G462635] or LOC100194407 [GRMZM2G079661] or LOC100381320 [GRMZM2G116140] or LOC100276292 [GRMZM2G040311] or LOC100282661 [GRMZM2G008047] or LOC100285544 [GRMZM2G008593] or LOC103627165 [GRMZM2G380284] or AC233850.1_FGP002 or AC233850.1_FGP003 or GRMZM5G888934 or LOC100277001 [GRMZM2G431856] or LOC103650834 [GRMZM2G300141] or LOC100284714 [GRMZM2G133146] or AC213432.2_FGP004 or LOC103654517 [GRMZM2G046111] or LOC100282038 [GRMZM2G167149] or LOC100282210 [GRMZM2G122230] or LOC103650113 [GRMZM2G119864] or LOC100284445 [GRMZM2G157873] or LOC103650551 [GRMZM2G439908] or LOC103650834 [GRMZM5G891247] or LOC103650921 [GRMZM2G167637] or GRMZM2G440016 or LOC100381490 [GRMZM2G177940] or LOC100216771 [GRMZM2G003838] or LOC100280019 [GRMZM2G004927] or LOC103645866 [GRMZM2G352359] or LOC103646016 [GRMZM2G162447] or LOC100216962 [GRMZM2G162333] or GRMZM2G393762 or LOC100279428 [GRMZM2G152141] or GRMZM5G842022 or GRMZM2G097406 or LOC100193104 [GRMZM2G482245] or GRMZM2G035490 or LOC100383399 [GRMZM2G060400] or AC212451.4_FGP009 or GRMZM2G442593 or LOC100281856 [GRMZM2G158240] or LOC100217105 [GRMZM2G066950] or LOC100283258 [GRMZM2G451028] or GRMZM2G101841 or LOC107648854 [GRMZM2G321870] or LOC103636065 [GRMZM2G062996] or LOC103637696 [GRMZM2G034846] or LOC103644961 [GRMZM2G174263] or LOC103639495 [GRMZM2G382557] or GRMZM2G422631 or LOC100384243 [GRMZM2G043415] or AC212023.4_FGP004 or LOC100284984 [GRMZM2G019411] or AC177897.2_FGP022 or GRMZM2G369432.
- 5 H2O + Pectin → 5 Methanol + 14-Alpha-D-Galacturonide in the  Bundle Sheath Peroxisome. Pectin pectylhydrolase, encoded by LOC100281178 [GRMZM2G175499] or LOC103635516 [GRMZM2G128682] or LOC100280285 [GRMZM2G136106] or LOC103630641 [GRMZM2G043943] or LOC107546770 [GRMZM2G012328] or LOC542462 [GRMZM2G125356] or LOC100280212 [GRMZM2G156365] or GRMZM2G362828 or LOC103639538 [GRMZM2G178916] or LOC103635870 [GRMZM2G071339] or LOC103630715 [GRMZM2G457612] or GRMZM2G339129 or GRMZM2G404767 or GRMZM2G458200 or LOC103650464 [GRMZM2G157825] or GRMZM2G367228 or LOC100286362 [GRMZM2G368698] or LOC100283258 [GRMZM2G067710] or LOC100277686 [GRMZM2G458349] or LOC103641147 [GRMZM2G455564] or GRMZM2G057220 or LOC100278720 [GRMZM2G128549] or LOC103637955 [GRMZM2G046618] or GRMZM2G314663 or LOC100191701 [GRMZM2G017555] or LOC100283356 [GRMZM2G323558] or LOC103635072 [GRMZM2G096897] or LOC103635088 [GRMZM2G121278] or LOC107325938 [GRMZM2G309944] or LOC103636111 [GRMZM2G070913] or LOC103636216 [GRMZM2G138999] or LOC103636664 [GRMZM2G120779] or LOC103643803 [GRMZM2G043301] or LOC103632160 [GRMZM2G164929] or LOC103632161 [GRMZM2G129092] or LOC100283882 [GRMZM2G343236] or LOC103632165 [GRMZM2G078886] or LOC100192853 [GRMZM2G078804] or LOC103633883 [GRMZM2G318299] or LOC100194282 [GRMZM2G137676] or GRMZM2G123018 or LOC103633411 [GRMZM2G037411] or LOC103633554 [GRMZM2G025182] or LOC100284955 [GRMZM2G112984] or AC186577.3_FGP006 or LOC103628949 [GRMZM2G101945] or LOC100283824 [GRMZM2G048430] or LOC100273743 [GRMZM2G462635] or LOC100194407 [GRMZM2G079661] or LOC100381320 [GRMZM2G116140] or LOC100276292 [GRMZM2G040311] or LOC100282661 [GRMZM2G008047] or LOC100285544 [GRMZM2G008593] or LOC103627165 [GRMZM2G380284] or AC233850.1_FGP002 or AC233850.1_FGP003 or GRMZM5G888934 or LOC100277001 [GRMZM2G431856] or LOC103650834 [GRMZM2G300141] or LOC100284714 [GRMZM2G133146] or AC213432.2_FGP004 or LOC103654517 [GRMZM2G046111] or LOC100282038 [GRMZM2G167149] or LOC100282210 [GRMZM2G122230] or LOC103650113 [GRMZM2G119864] or LOC100284445 [GRMZM2G157873] or LOC103650551 [GRMZM2G439908] or LOC103650834 [GRMZM5G891247] or LOC103650921 [GRMZM2G167637] or GRMZM2G440016 or LOC100381490 [GRMZM2G177940] or LOC100216771 [GRMZM2G003838] or LOC100280019 [GRMZM2G004927] or LOC103645866 [GRMZM2G352359] or LOC103646016 [GRMZM2G162447] or LOC100216962 [GRMZM2G162333] or GRMZM2G393762 or LOC100279428 [GRMZM2G152141] or GRMZM5G842022 or GRMZM2G097406 or LOC100193104 [GRMZM2G482245] or GRMZM2G035490 or LOC100383399 [GRMZM2G060400] or AC212451.4_FGP009 or GRMZM2G442593 or LOC100281856 [GRMZM2G158240] or LOC100217105 [GRMZM2G066950] or LOC100283258 [GRMZM2G451028] or GRMZM2G101841 or LOC107648854 [GRMZM2G321870] or LOC103636065 [GRMZM2G062996] or LOC103637696 [GRMZM2G034846] or LOC103644961 [GRMZM2G174263] or LOC103639495 [GRMZM2G382557] or GRMZM2G422631 or LOC100384243 [GRMZM2G043415] or AC212023.4_FGP004 or LOC100284984 [GRMZM2G019411] or AC177897.2_FGP022 or GRMZM2G369432.
- 5 H2O + Pectin → 5 Methanol + 14-Alpha-D-Galacturonide in the  Mesophyll cytosol. Pectin pectylhydrolase, encoded by LOC100281178 [GRMZM2G175499] or LOC103635516 [GRMZM2G128682] or LOC100280285 [GRMZM2G136106] or LOC103630641 [GRMZM2G043943] or LOC107546770 [GRMZM2G012328] or LOC542462 [GRMZM2G125356] or LOC100280212 [GRMZM2G156365] or GRMZM2G362828 or LOC103639538 [GRMZM2G178916] or LOC103635870 [GRMZM2G071339] or LOC103630715 [GRMZM2G457612] or GRMZM2G339129 or GRMZM2G404767 or GRMZM2G458200 or LOC103650464 [GRMZM2G157825] or GRMZM2G367228 or LOC100286362 [GRMZM2G368698] or LOC100283258 [GRMZM2G067710] or LOC100277686 [GRMZM2G458349] or LOC103641147 [GRMZM2G455564] or GRMZM2G057220 or LOC100278720 [GRMZM2G128549] or LOC103637955 [GRMZM2G046618] or GRMZM2G314663 or LOC100191701 [GRMZM2G017555] or LOC100283356 [GRMZM2G323558] or LOC103635072 [GRMZM2G096897] or LOC103635088 [GRMZM2G121278] or LOC107325938 [GRMZM2G309944] or LOC103636111 [GRMZM2G070913] or LOC103636216 [GRMZM2G138999] or LOC103636664 [GRMZM2G120779] or LOC103643803 [GRMZM2G043301] or LOC103632160 [GRMZM2G164929] or LOC103632161 [GRMZM2G129092] or LOC100283882 [GRMZM2G343236] or LOC103632165 [GRMZM2G078886] or LOC100192853 [GRMZM2G078804] or LOC103633883 [GRMZM2G318299] or LOC100194282 [GRMZM2G137676] or GRMZM2G123018 or LOC103633411 [GRMZM2G037411] or LOC103633554 [GRMZM2G025182] or LOC100284955 [GRMZM2G112984] or AC186577.3_FGP006 or LOC103628949 [GRMZM2G101945] or LOC100283824 [GRMZM2G048430] or LOC100273743 [GRMZM2G462635] or LOC100194407 [GRMZM2G079661] or LOC100381320 [GRMZM2G116140] or LOC100276292 [GRMZM2G040311] or LOC100282661 [GRMZM2G008047] or LOC100285544 [GRMZM2G008593] or LOC103627165 [GRMZM2G380284] or AC233850.1_FGP002 or AC233850.1_FGP003 or GRMZM5G888934 or LOC100277001 [GRMZM2G431856] or LOC103650834 [GRMZM2G300141] or LOC100284714 [GRMZM2G133146] or AC213432.2_FGP004 or LOC103654517 [GRMZM2G046111] or LOC100282038 [GRMZM2G167149] or LOC100282210 [GRMZM2G122230] or LOC103650113 [GRMZM2G119864] or LOC100284445 [GRMZM2G157873] or LOC103650551 [GRMZM2G439908] or LOC103650834 [GRMZM5G891247] or LOC103650921 [GRMZM2G167637] or GRMZM2G440016 or LOC100381490 [GRMZM2G177940] or LOC100216771 [GRMZM2G003838] or LOC100280019 [GRMZM2G004927] or LOC103645866 [GRMZM2G352359] or LOC103646016 [GRMZM2G162447] or LOC100216962 [GRMZM2G162333] or GRMZM2G393762 or LOC100279428 [GRMZM2G152141] or GRMZM5G842022 or GRMZM2G097406 or LOC100193104 [GRMZM2G482245] or GRMZM2G035490 or LOC100383399 [GRMZM2G060400] or AC212451.4_FGP009 or GRMZM2G442593 or LOC100281856 [GRMZM2G158240] or LOC100217105 [GRMZM2G066950] or LOC100283258 [GRMZM2G451028] or GRMZM2G101841 or LOC107648854 [GRMZM2G321870] or LOC103636065 [GRMZM2G062996] or LOC103637696 [GRMZM2G034846] or LOC103644961 [GRMZM2G174263] or LOC103639495 [GRMZM2G382557] or GRMZM2G422631 or LOC100384243 [GRMZM2G043415] or AC212023.4_FGP004 or LOC100284984 [GRMZM2G019411] or AC177897.2_FGP022 or GRMZM2G369432.
- 10 H2O + 14-Alpha-D-Galacturonide → 10 D-Galacturonate in the  Mesophyll cytosol. Poly(1,4-alpha-D-galacturonate) galacturonohydrolase, no gene assigned.
- 5 H2O + Pectin → 14-Alpha-D-Galacturonide + 5 Methanol in the  Mesophyll mitochondria. Pectin pectylhydrolase, encoded by LOC100281178 [GRMZM2G175499] or LOC103635516 [GRMZM2G128682] or LOC100280285 [GRMZM2G136106] or LOC103630641 [GRMZM2G043943] or LOC107546770 [GRMZM2G012328] or LOC542462 [GRMZM2G125356] or LOC100280212 [GRMZM2G156365] or GRMZM2G362828 or LOC103639538 [GRMZM2G178916] or LOC103635870 [GRMZM2G071339] or LOC103630715 [GRMZM2G457612] or GRMZM2G339129 or GRMZM2G404767 or GRMZM2G458200 or LOC103650464 [GRMZM2G157825] or GRMZM2G367228 or LOC100286362 [GRMZM2G368698] or LOC100283258 [GRMZM2G067710] or LOC100277686 [GRMZM2G458349] or LOC103641147 [GRMZM2G455564] or GRMZM2G057220 or LOC100278720 [GRMZM2G128549] or LOC103637955 [GRMZM2G046618] or GRMZM2G314663 or LOC100191701 [GRMZM2G017555] or LOC100283356 [GRMZM2G323558] or LOC103635072 [GRMZM2G096897] or LOC103635088 [GRMZM2G121278] or LOC107325938 [GRMZM2G309944] or LOC103636111 [GRMZM2G070913] or LOC103636216 [GRMZM2G138999] or LOC103636664 [GRMZM2G120779] or LOC103643803 [GRMZM2G043301] or LOC103632160 [GRMZM2G164929] or LOC103632161 [GRMZM2G129092] or LOC100283882 [GRMZM2G343236] or LOC103632165 [GRMZM2G078886] or LOC100192853 [GRMZM2G078804] or LOC103633883 [GRMZM2G318299] or LOC100194282 [GRMZM2G137676] or GRMZM2G123018 or LOC103633411 [GRMZM2G037411] or LOC103633554 [GRMZM2G025182] or LOC100284955 [GRMZM2G112984] or AC186577.3_FGP006 or LOC103628949 [GRMZM2G101945] or LOC100283824 [GRMZM2G048430] or LOC100273743 [GRMZM2G462635] or LOC100194407 [GRMZM2G079661] or LOC100381320 [GRMZM2G116140] or LOC100276292 [GRMZM2G040311] or LOC100282661 [GRMZM2G008047] or LOC100285544 [GRMZM2G008593] or LOC103627165 [GRMZM2G380284] or AC233850.1_FGP002 or AC233850.1_FGP003 or GRMZM5G888934 or LOC100277001 [GRMZM2G431856] or LOC103650834 [GRMZM2G300141] or LOC100284714 [GRMZM2G133146] or AC213432.2_FGP004 or LOC103654517 [GRMZM2G046111] or LOC100282038 [GRMZM2G167149] or LOC100282210 [GRMZM2G122230] or LOC103650113 [GRMZM2G119864] or LOC100284445 [GRMZM2G157873] or LOC103650551 [GRMZM2G439908] or LOC103650834 [GRMZM5G891247] or LOC103650921 [GRMZM2G167637] or GRMZM2G440016 or LOC100381490 [GRMZM2G177940] or LOC100216771 [GRMZM2G003838] or LOC100280019 [GRMZM2G004927] or LOC103645866 [GRMZM2G352359] or LOC103646016 [GRMZM2G162447] or LOC100216962 [GRMZM2G162333] or GRMZM2G393762 or LOC100279428 [GRMZM2G152141] or GRMZM5G842022 or GRMZM2G097406 or LOC100193104 [GRMZM2G482245] or GRMZM2G035490 or LOC100383399 [GRMZM2G060400] or AC212451.4_FGP009 or GRMZM2G442593 or LOC100281856 [GRMZM2G158240] or LOC100217105 [GRMZM2G066950] or LOC100283258 [GRMZM2G451028] or GRMZM2G101841 or LOC107648854 [GRMZM2G321870] or LOC103636065 [GRMZM2G062996] or LOC103637696 [GRMZM2G034846] or LOC103644961 [GRMZM2G174263] or LOC103639495 [GRMZM2G382557] or GRMZM2G422631 or LOC100384243 [GRMZM2G043415] or AC212023.4_FGP004 or LOC100284984 [GRMZM2G019411] or AC177897.2_FGP022 or GRMZM2G369432.
- 5 H2O + Pectin → 5 Methanol + 14-Alpha-D-Galacturonide in the  Mesophyll plastid. Pectin pectylhydrolase, encoded by LOC100281178 [GRMZM2G175499] or LOC103635516 [GRMZM2G128682] or LOC100280285 [GRMZM2G136106] or LOC103630641 [GRMZM2G043943] or LOC107546770 [GRMZM2G012328] or LOC542462 [GRMZM2G125356] or LOC100280212 [GRMZM2G156365] or GRMZM2G362828 or LOC103639538 [GRMZM2G178916] or LOC103635870 [GRMZM2G071339] or LOC103630715 [GRMZM2G457612] or GRMZM2G339129 or GRMZM2G404767 or GRMZM2G458200 or LOC103650464 [GRMZM2G157825] or GRMZM2G367228 or LOC100286362 [GRMZM2G368698] or LOC100283258 [GRMZM2G067710] or LOC100277686 [GRMZM2G458349] or LOC103641147 [GRMZM2G455564] or GRMZM2G057220 or LOC100278720 [GRMZM2G128549] or LOC103637955 [GRMZM2G046618] or GRMZM2G314663 or LOC100191701 [GRMZM2G017555] or LOC100283356 [GRMZM2G323558] or LOC103635072 [GRMZM2G096897] or LOC103635088 [GRMZM2G121278] or LOC107325938 [GRMZM2G309944] or LOC103636111 [GRMZM2G070913] or LOC103636216 [GRMZM2G138999] or LOC103636664 [GRMZM2G120779] or LOC103643803 [GRMZM2G043301] or LOC103632160 [GRMZM2G164929] or LOC103632161 [GRMZM2G129092] or LOC100283882 [GRMZM2G343236] or LOC103632165 [GRMZM2G078886] or LOC100192853 [GRMZM2G078804] or LOC103633883 [GRMZM2G318299] or LOC100194282 [GRMZM2G137676] or GRMZM2G123018 or LOC103633411 [GRMZM2G037411] or LOC103633554 [GRMZM2G025182] or LOC100284955 [GRMZM2G112984] or AC186577.3_FGP006 or LOC103628949 [GRMZM2G101945] or LOC100283824 [GRMZM2G048430] or LOC100273743 [GRMZM2G462635] or LOC100194407 [GRMZM2G079661] or LOC100381320 [GRMZM2G116140] or LOC100276292 [GRMZM2G040311] or LOC100282661 [GRMZM2G008047] or LOC100285544 [GRMZM2G008593] or LOC103627165 [GRMZM2G380284] or AC233850.1_FGP002 or AC233850.1_FGP003 or GRMZM5G888934 or LOC100277001 [GRMZM2G431856] or LOC103650834 [GRMZM2G300141] or LOC100284714 [GRMZM2G133146] or AC213432.2_FGP004 or LOC103654517 [GRMZM2G046111] or LOC100282038 [GRMZM2G167149] or LOC100282210 [GRMZM2G122230] or LOC103650113 [GRMZM2G119864] or LOC100284445 [GRMZM2G157873] or LOC103650551 [GRMZM2G439908] or LOC103650834 [GRMZM5G891247] or LOC103650921 [GRMZM2G167637] or GRMZM2G440016 or LOC100381490 [GRMZM2G177940] or LOC100216771 [GRMZM2G003838] or LOC100280019 [GRMZM2G004927] or LOC103645866 [GRMZM2G352359] or LOC103646016 [GRMZM2G162447] or LOC100216962 [GRMZM2G162333] or GRMZM2G393762 or LOC100279428 [GRMZM2G152141] or GRMZM5G842022 or GRMZM2G097406 or LOC100193104 [GRMZM2G482245] or GRMZM2G035490 or LOC100383399 [GRMZM2G060400] or AC212451.4_FGP009 or GRMZM2G442593 or LOC100281856 [GRMZM2G158240] or LOC100217105 [GRMZM2G066950] or LOC100283258 [GRMZM2G451028] or GRMZM2G101841 or LOC107648854 [GRMZM2G321870] or LOC103636065 [GRMZM2G062996] or LOC103637696 [GRMZM2G034846] or LOC103644961 [GRMZM2G174263] or LOC103639495 [GRMZM2G382557] or GRMZM2G422631 or LOC100384243 [GRMZM2G043415] or AC212023.4_FGP004 or LOC100284984 [GRMZM2G019411] or AC177897.2_FGP022 or GRMZM2G369432.
- H2O + (4R,5S)-4,5,6-Trihydroxy-2,3-Dioxohexanoate ⇌ CO2 + L-Xylonate in the  Bundle sheath cytosol. rxn03111, encoded by GRMZM2G042269.
- H2O + (4R,5S)-4,5,6-Trihydroxy-2,3-Dioxohexanoate ⇌ CO2 + L-Xylonate in the  Bundle sheath mitochondria. rxn03111, encoded by GRMZM2G042269.
- H2O + (4R,5S)-4,5,6-Trihydroxy-2,3-Dioxohexanoate ⇌ CO2 + L-Xylonate in the  Bundle sheath plastid. rxn03111, encoded by GRMZM2G042269.
- H2O + (4R,5S)-4,5,6-Trihydroxy-2,3-Dioxohexanoate ⇌ CO2 + L-Xylonate in the  Bundle Sheath Peroxisome. rxn03111, encoded by GRMZM2G042269.
- H2O + (4R,5S)-4,5,6-Trihydroxy-2,3-Dioxohexanoate ⇌ CO2 + L-Xylonate in the  Mesophyll cytosol. rxn03111, encoded by GRMZM2G042269.
- H2O + (4R,5S)-4,5,6-Trihydroxy-2,3-Dioxohexanoate ⇌ CO2 + L-Xylonate in the  Mesophyll plastid. rxn03111, encoded by GRMZM2G042269.
- H2O + (4R,5S)-4,5,6-Trihydroxy-2,3-Dioxohexanoate ⇌ CO2 + L-Lyxonate in the  Bundle sheath cytosol. rxn03274, encoded by GRMZM2G042269.
- H2O + (4R,5S)-4,5,6-Trihydroxy-2,3-Dioxohexanoate ⇌ CO2 + L-Lyxonate in the  Bundle sheath mitochondria. rxn03274, encoded by GRMZM2G042269.
- H2O + (4R,5S)-4,5,6-Trihydroxy-2,3-Dioxohexanoate ⇌ CO2 + L-Lyxonate in the  Bundle sheath plastid. rxn03274, encoded by GRMZM2G042269.
- H2O + (4R,5S)-4,5,6-Trihydroxy-2,3-Dioxohexanoate ⇌ CO2 + L-Lyxonate in the  Bundle Sheath Peroxisome. rxn03274, encoded by GRMZM2G042269.
- H2O + (4R,5S)-4,5,6-Trihydroxy-2,3-Dioxohexanoate ⇌ CO2 + L-Lyxonate in the  Mesophyll cytosol. rxn03274, encoded by GRMZM2G042269.
- H2O + (4R,5S)-4,5,6-Trihydroxy-2,3-Dioxohexanoate ⇌ CO2 + L-Lyxonate in the  Mesophyll plastid. rxn03274, encoded by GRMZM2G042269.
- NAD + D-Arabitol ⇌ H+ + NADH + D-Xylulose in the  Bundle sheath plastid. D-arabinitol NAD 4-oxidoreductase, encoded by NP_001168831.
- NAD + D-Arabitol ⇌ NADH + H+ + D-Xylulose in the  Mesophyll plastid. D-arabinitol NAD 4-oxidoreductase, encoded by NP_001168831.
- H2O + Digalacturonate → 2 D-Galacturonate in the  Bundle sheath mitochondria. rxn05122, encoded by LOC100285881 [GRMZM2G153666] or LOC732772 [GRMZM2G160526].
- H2O + Digalacturonate → 2 D-Galacturonate in the  Bundle sheath plastid. rxn05122, encoded by LOC100285881 [GRMZM2G153666] or LOC732772 [GRMZM2G160526].
- H2O + Digalacturonate → 2 D-Galacturonate in the  Bundle Sheath Peroxisome. rxn05122, encoded by LOC100285881 [GRMZM2G153666] or LOC732772 [GRMZM2G160526].
- H2O + Digalacturonate → 2 D-Galacturonate in the  Mesophyll mitochondria. rxn05122, encoded by LOC100285881 [GRMZM2G153666] or LOC732772 [GRMZM2G160526].
- H2O + Digalacturonate → 2 D-Galacturonate in the  Mesophyll plastid. rxn05122, encoded by LOC100285881 [GRMZM2G153666] or LOC732772 [GRMZM2G160526].
- NADP + L-Galactonate → D-Galacturonate + H+ + NADPH in the  Bundle sheath cytosol. rxn07491, no gene assigned.
- NADP + L-Galactonate → D-Galacturonate + H+ + NADPH in the  Mesophyll cytosol. rxn07491, no gene assigned.

Genes: LOC100279549, LOC100382295, LOC100285949, LOC103625925, LOC100382378, LOC100194128, LOC100216586, ACN31500, LOC100273168, LOC100282641, LOC100037812, AF466202.2_FGP007, LOC100281178, LOC103635516, LOC100280285, LOC103630641, LOC107546770, LOC542462, LOC100280212, GRMZM2G362828, LOC103639538, LOC103635870, LOC103630715, GRMZM2G339129, GRMZM2G404767, GRMZM2G458200, LOC103650464, GRMZM2G367228, LOC100286362, LOC100283258, LOC100277686, LOC103641147, GRMZM2G057220, LOC100278720, LOC103637955, GRMZM2G314663, LOC100191701, LOC100283356, LOC103635072, LOC103635088, LOC107325938, LOC103636111, LOC103636216, LOC103636664, LOC103643803, LOC103632160, LOC103632161, LOC100283882, LOC103632165, LOC100192853, LOC103633883, LOC100194282, GRMZM2G123018, LOC103633411, LOC103633554, LOC100284955, AC186577.3_FGP006, LOC103628949, LOC100283824, LOC100273743, LOC100194407, LOC100381320, LOC100276292, LOC100282661, LOC100285544, LOC103627165, AC233850.1_FGP002, AC233850.1_FGP003, GRMZM5G888934, LOC100277001, LOC103650834, LOC100284714, AC213432.2_FGP004, LOC103654517, LOC100282038, LOC100282210, LOC103650113, LOC100284445, LOC103650551, LOC103650921, GRMZM2G440016, LOC100381490, LOC100216771, LOC100280019, LOC103645866, LOC103646016, LOC100216962, GRMZM2G393762, LOC100279428, GRMZM5G842022, GRMZM2G097406, LOC100193104, GRMZM2G035490, LOC100383399, AC212451.4_FGP009, GRMZM2G442593, LOC100281856, LOC100217105, GRMZM2G101841, LOC107648854, LOC103636065, LOC103637696, LOC103644961, LOC103639495, GRMZM2G422631, LOC100384243, AC212023.4_FGP004, LOC100284984, AC177897.2_FGP022, GRMZM2G369432, GRMZM2G042269, NP_001168831, LOC100285881, LOC732772